A KEGG organism pathway
Organism: Mesorhizobium sp. 8 (Prokaryotes > Bacteria > Alphaproteobacteria > Mesorhizobium)
Projected from a reference pathway through KEGG orthologs, so not all of it need apply to this organism.
Only part of this genome's gene assignments is listed here. (part 2 of 2)

[Further reactions]
* Uroporphyrinogen III <=> Precorrin 2. 2 S-Adenosyl-L-methionine + Uroporphyrinogen III <=> 2 S-Adenosyl-L-homocysteine + Precorrin 2 (R03194, EC 2.1.1.107). Catalysed by uroporphyrin-III C-methyltransferase / precorrin-2 dehydrogenase / sirohydrochlorin ferrochelatase: cobA (FGU64_11080); uroporphyrin-III C-methyltransferase: cobA (FGU64_05730).
* Precorrin 2 <=> Sirohydrochlorin. Precorrin 2 + NAD+ <=> Sirohydrochlorin + NADH + H+ (R03947, EC 1.3.1.76). Catalysed by uroporphyrin-III C-methyltransferase / precorrin-2 dehydrogenase / sirohydrochlorin ferrochelatase: cobA.
* Isocitrate <=> Glyoxylate. Isocitrate <=> Succinate + Glyoxylate (R00479, EC 4.1.3.1). Catalysed by isocitrate/methylisocitrate lyase: aceA (FGU64_16900).
* 3-Phospho-D-glycerate <=> 3-Phosphonooxypyruvate. 3-Phospho-D-glycerate + NAD+ <=> 3-Phosphonooxypyruvate + NADH + H+ (R01513, EC 1.1.1.95). Catalysed by D-3-phosphoglycerate dehydrogenase / 2-oxoglutarate reductase: FGU64_08310, FGU64_09755, FGU64_11225, FGU64_12135, FGU64_19805.
* D-Fructose 6-phosphate <=> D-Fructose 1,6-bisphosphate. Diphosphate + D-Fructose 6-phosphate <=> Orthophosphate + D-Fructose 1,6-bisphosphate (R00764, EC 2.7.1.90). Catalysed by ATP-dependent phosphofructokinase / diphosphate-dependent phosphofructokinase: FGU64_17140.
* D-Lysine <=> 6-Amino-2-oxohexanoate. D-Lysine + 2-Oxo acid <=> 6-Amino-2-oxohexanoate + D-Amino acid (R02851, EC 2.6.1.21). Catalysed by D-alanine transaminase: FGU64_03675.
* L-Serine <=> O-Acetyl-L-serine. L-Serine + Acetyl-CoA <=> O-Acetyl-L-serine + CoA (R00586, EC 2.3.1.30). Catalysed by serine O-acetyltransferase: cysE (FGU64_01760).
* Hydrogen sulfide + O-Acetyl-L-serine <=> Acetate + L-Cysteine. O-Acetyl-L-serine + Hydrogen sulfide <=> L-Cysteine + Acetate (R00897, EC 2.5.1.47). Catalysed by cysteine synthase: FGU64_01250, FGU64_03310, cysK (FGU64_17685), FGU64_20835.
* L-Serine <=> 5,10-Methylenetetrahydromethanopterin. L-Serine + 5,6,7,8-Tetrahydromethanopterin <=> 5,10-Methylenetetrahydromethanopterin + Glycine + H2O (R09099, EC 2.1.2.1). Catalysed by glycine hydroxymethyltransferase: FGU64_04935.
* 2-Phospho-D-glycerate <=> 3-Phospho-D-glycerate (R01518, EC 5.4.2.11). Catalysed by 2,3-bisphosphoglycerate-dependent phosphoglycerate mutase: FGU64_16395.
* alpha-D-Glucose 6-phosphate <=> beta-D-Fructose 6-phosphate (R02740, EC 5.3.1.9). Catalysed by glucose-6-phosphate isomerase: FGU64_20400; glucose-6-phosphate isomerase, archaeal: FGU64_20975.
* 4-Maleylacetoacetate <=> 4-Fumarylacetoacetate (R03181, EC 5.2.1.2). Catalysed by maleylacetoacetate isomerase: maiA (FGU64_04405).
* 2,5-Dihydroxybenzoate <=> Maleylpyruvate. 2,5-Dihydroxybenzoate + Oxygen <=> Maleylpyruvate (R02656, EC 1.13.11.4). Catalysed by gentisate 1,2-dioxygenase: FGU64_17600.
* 3,4-Dihydroxybenzoate <=> 3-Carboxy-cis,cis-muconate. 3,4-Dihydroxybenzoate + Oxygen <=> 3-Carboxy-cis,cis-muconate (R01631, EC 1.13.11.3). Catalysed by protocatechuate 3,4-dioxygenase, alpha subunit: pcaG (FGU64_20145); protocatechuate 3,4-dioxygenase, beta subunit: pcaH (FGU64_20140).
* Formate <=> CO2. Formate + NAD+ <=> H+ + CO2 + NADH (R00519, EC 1.17.1.9). Catalysed by formate dehydrogenase major subunit: FGU64_18500.
* 4-Hydroxybenzoate <=> 3,4-Dihydroxybenzoate. 4-Hydroxybenzoate + Oxygen + NADPH + H+ <=> 3,4-Dihydroxybenzoate + NADP+ + H2O (R01298, EC 1.14.13.2). Catalysed by p-hydroxybenzoate 3-monooxygenase: pobA (FGU64_20155).
* 2,3-Dihydroxytoluene <=> 2-Hydroxy-6-keto-2,4-heptadienoate. 2,3-Dihydroxytoluene + Oxygen <=> 2-Hydroxy-6-keto-2,4-heptadienoate (R04089, EC 1.13.11.2). Catalysed by catechol 2,3-dioxygenase: FGU64_00845.
* Formaldehyde <=> S-(Hydroxymethyl)glutathione. Glutathione + Formaldehyde <=> S-(Hydroxymethyl)glutathione (R06982, EC 4.4.1.22). Catalysed by S-(hydroxymethyl)glutathione synthase: gfa (FGU64_02285).
* S-(Hydroxymethyl)glutathione <=> S-Formylglutathione. S-(Hydroxymethyl)glutathione + NAD+ <=> S-Formylglutathione + NADH + H+ (R06983, EC 1.1.1.284). Catalysed by S-(hydroxymethyl)glutathione dehydrogenase / alcohol dehydrogenase: FGU64_02290.
* N-Methyl-L-glutamate <=> Formaldehyde. N-Methyl-L-glutamate + Acceptor + H2O <=> L-Glutamate + Formaldehyde + Reduced acceptor (R00609, EC 1.5.99.5). Catalysed by methylglutamate dehydrogenase subunit D: soxG (FGU64_05405).
* 2-Dehydro-3-deoxy-D-gluconate <=> (4S)-4,6-Dihydroxy-2,5-dioxohexanoate. 2-Dehydro-3-deoxy-D-gluconate + NAD+ <=> (4S)-4,6-Dihydroxy-2,5-dioxohexanoate + NADH + H+ (R01542, EC 1.1.1.127). Catalysed by 2-dehydro-3-deoxy-D-gluconate 5-dehydrogenase: kduD (FGU64_19355).
* L-Aspartate 4-semialdehyde <=> (2S,4S)-4-Hydroxy-2,3,4,5-tetrahydrodipicolinate. L-Aspartate 4-semialdehyde + Pyruvate <=> (2S,4S)-4-Hydroxy-2,3,4,5-tetrahydrodipicolinate + H2O (R10147, EC 4.3.3.7). Catalysed by 4-hydroxy-tetrahydrodipicolinate synthase: FGU64_00090, FGU64_09705, FGU64_15365, FGU64_17515, FGU64_18865.
* 5-Hydroxyectoine <=> (2S,3S)-2-Acetamido-3-hydroxy-4-aminobutyrate. 5-Hydroxyectoine + H2O <=> (2S,3S)-2-Acetamido-3-hydroxy-4-aminobutyrate (R13638, EC 3.5.4.44). Catalysed by ectoine hydrolase: doeA.
* (2S,3S)-2-Acetamido-3-hydroxy-4-aminobutyrate <=> 4-Amino-L-allothreonine. (2S,3S)-2-Acetamido-3-hydroxy-4-aminobutyrate + H2O <=> 4-Amino-L-allothreonine + Acetate (R13639, EC 3.5.1.125). Catalysed by N2-acetyl-L-2,4-diaminobutanoate deacetylase: doeB.
* 2-Oxohept-3-enedioate <=> 2,4-Dihydroxyhept-2-enedioate. 2-Oxohept-3-enedioate + H2O <=> 2,4-Dihydroxyhept-2-enedioate (R04132, EC 4.2.1.-). Catalysed by 2-oxo-hept-3-ene-1,7-dioate hydratase: hpaH (FGU64_08665).
* 3-Hydroxypimeloyl-CoA <=> 3-Oxopimeloyl-CoA. 3-Hydroxypimeloyl-CoA + NAD+ <=> 3-Oxopimeloyl-CoA + NADH + H+ (R05305, EC 1.1.1.35). Catalysed by 3-hydroxyacyl-CoA dehydrogenase / enoyl-CoA hydratase / 3-hydroxybutyryl-CoA epimerase: FGU64_20630.
* Xanthine <=> Urate. Xanthine + NAD+ + H2O <=> Urate + NADH + H+ (R02103, EC 1.17.1.4). Catalysed by xanthine dehydrogenase YagR molybdenum-binding subunit: FGU64_19725; xanthine dehydrogenase small subunit: xdhA (FGU64_17275); xanthine dehydrogenase large subunit: xdhB (FGU64_17280); xanthine dehydrogenase YagT iron-sulfur-binding subunit: FGU64_19715.
* 5-Hydroxyisourate <=> 5-Hydroxy-2-oxo-4-ureido-2,5-dihydro-1H-imidazole-5-carboxylate. 5-Hydroxyisourate + H2O <=> 5-Hydroxy-2-oxo-4-ureido-2,5-dihydro-1H-imidazole-5-carboxylate (R06601, EC 3.5.2.17). Catalysed by 5-hydroxyisourate hydrolase: uraH (FGU64_17270).
* (S)-Allantoin <=> Allantoate. (S)-Allantoin + H2O <=> Allantoate (R02425, EC 3.5.2.5). Catalysed by allantoinase: puuE (FGU64_17265).
* Ammonia <=> L-Glutamine. ATP + L-Glutamate + Ammonia <=> ADP + Orthophosphate + L-Glutamine (R00253, EC 6.3.1.2). Catalysed by glutamine synthetase: FGU64_09375, FGU64_19765.
* Acrylic acid <=> Acrylamide. Acrylic acid + Ammonia <=> Acrylamide + H2O (R05551, EC 3.5.1.4). Catalysed by amidase: FGU64_10925, FGU64_11545, FGU64_15325.
* Acrylamide <=> Acrylonitrile. Acrylamide <=> Acrylonitrile + H2O (R05379, EC 4.2.1.84). Catalysed by nitrile hydratase subunit alpha: nthA (FGU64_05865); nitrile hydratase subunit beta: nthB (FGU64_05860).
* 3'-Phosphoadenylyl sulfate <=> Adenylyl sulfate. 3'-Phosphoadenylyl sulfate + H2O <=> Adenylyl sulfate + Orthophosphate (R00508, EC 3.1.3.7). Catalysed by 3'(2'), 5'-bisphosphate nucleotidase: cysQ (FGU64_22630).
* Sulfite <=> Sulfate. Sulfite + H2O + 2 Ferricytochrome c <=> Sulfate + 2 Ferrocytochrome c + 2 H+ (R00528, EC 1.8.2.1). Catalysed by sulfite dehydrogenase (cytochrome) subunit B: FGU64_18090; sulfite dehydrogenase (cytochrome) subunit A: FGU64_18085.
* Sulfite <=> Sulfate. Sulfite + Quinone + H2O <=> Sulfate + Hydroquinone (R11487, EC 1.8.5.6). Catalysed by sulfite dehydrogenase (quinone) subunit SoeA: FGU64_05115; sulfite dehydrogenase (quinone) subunit SoeB: FGU64_05105; sulfite dehydrogenase (quinone) subunit SoeC: FGU64_05100.
* O-Succinyl-L-homoserine + Hydrogen sulfide <=> L-Homocysteine + Succinate (R01288, EC 2.5.1.-). Catalysed by O-succinylhomoserine sulfhydrylase: FGU64_18680.
* Anthranilate <=> Anthraniloyl-CoA. ATP + Anthranilate + CoA <=> AMP + Diphosphate + Anthraniloyl-CoA (R00982, EC 6.2.1.32). Catalysed by 2-aminobenzoate-CoA ligase: FGU64_16565.
* Thiosulfate <=> Sulfite. Thiosulfate + Cyanide ion <=> Sulfite + Thiocyanate (R01931, EC 2.8.1.1). Catalysed by thiosulfate/3-mercaptopyruvate sulfurtransferase: sseA (FGU64_03320).
* Parapyruvate <=> Pyruvate. Parapyruvate <=> 2 Pyruvate (R00008, EC 4.1.3.17). Catalysed by 4-hydroxy-4-methyl-2-oxoglutarate aldolase: ligK (FGU64_09785).
* D-Glucose 1-phosphate <=> UDP-glucose. UTP + D-Glucose 1-phosphate <=> Diphosphate + UDP-glucose (R00289, EC 2.7.7.9). Catalysed by UTP--glucose-1-phosphate uridylyltransferase: galU (FGU64_09210), FGU64_10765.
* 4-Carboxy-4-hydroxy-2-oxoadipate <=> Pyruvate + Oxaloacetate. 4-Carboxy-4-hydroxy-2-oxoadipate <=> Oxaloacetate + Pyruvate (R00350, EC 4.1.3.17). Catalysed by 4-hydroxy-4-methyl-2-oxoglutarate aldolase: ligK.
* O-Phospho-L-serine <=> L-Serine. O-Phospho-L-serine + H2O <=> L-Serine + Orthophosphate (R00582, EC 3.1.3.3). Catalysed by phosphoserine phosphatase: serB (FGU64_05915).
* Ethanol <=> Acetaldehyde. Ethanol + NAD+ <=> Acetaldehyde + NADH + H+ (R00754, EC 1.1.1.1). Catalysed by alcohol dehydrogenase: FGU64_04410; S-(hydroxymethyl)glutathione dehydrogenase / alcohol dehydrogenase: FGU64_02290.
* D-Fructose 1-phosphate <=> Glycerone phosphate. D-Fructose 1-phosphate <=> Glycerone phosphate + D-Glyceraldehyde (R02568, EC 4.1.2.13). Catalysed by fructose-bisphosphate aldolase, class I: FGU64_13375.
* alpha-D-Glucose <=> beta-D-Glucose (R01602, EC 5.1.3.3). Catalysed by aldose 1-epimerase: FGU64_05050.
* D-Glucono-1,5-lactone <=> D-Gluconic acid. D-Glucono-1,5-lactone + H2O <=> D-Gluconic acid (R01519, EC 3.1.1.17). Catalysed by gluconolactonase: FGU64_18200.
* beta-D-Glucose <=> beta-D-Glucose 6-phosphate. ATP + beta-D-Glucose <=> ADP + beta-D-Glucose 6-phosphate (R01600, EC 2.7.1.2). Catalysed by glucokinase: FGU64_16410.
* beta-D-Glucose <=> beta-D-Glucose 6-phosphate. Polyphosphate + beta-D-Glucose <=> Polyphosphate + beta-D-Glucose 6-phosphate (R02187, EC 2.7.1.63). Catalysed by polyphosphate glucokinase: FGU64_14785.
* alpha-D-Glucose <=> alpha-D-Glucose 6-phosphate. ATP + alpha-D-Glucose <=> ADP + alpha-D-Glucose 6-phosphate (R01786, EC 2.7.1.2). Catalysed by glucokinase: FGU64_16410.
* alpha-D-Glucose <=> alpha-D-Glucose 6-phosphate. Polyphosphate + alpha-D-Glucose <=> Polyphosphate + alpha-D-Glucose 6-phosphate (R02189, EC 2.7.1.63). Catalysed by polyphosphate glucokinase: FGU64_14785.
* D-Glucose 1-phosphate <=> alpha-D-Glucose 6-phosphate (R00959, EC 5.4.2.2). Catalysed by phosphoglucomutase: FGU64_22670; phosphomannomutase / phosphoglucomutase: FGU64_15025, FGU64_22515.
* myo-Inositol <=> 2,4,6/3,5-Pentahydroxycyclohexanone. myo-Inositol + NAD+ <=> 2,4,6/3,5-Pentahydroxycyclohexanone + NADH + H+ (R01183, EC 1.1.1.18). Catalysed by myo-inositol 2-dehydrogenase / D-chiro-inositol 1-dehydrogenase: iolG (FGU64_16140).
* 2,4,6/3,5-Pentahydroxycyclohexanone <=> 3D-3,5/4-Trihydroxycyclohexane-1,2-dione. 2,4,6/3,5-Pentahydroxycyclohexanone <=> 3D-3,5/4-Trihydroxycyclohexane-1,2-dione + H2O (R02782, EC 4.2.1.44). Catalysed by inosose dehydratase: iolE (FGU64_16190).
* 3D-3,5/4-Trihydroxycyclohexane-1,2-dione <=> 5-Deoxy-D-glucuronate. 3D-3,5/4-Trihydroxycyclohexane-1,2-dione + H2O <=> 5-Deoxy-D-glucuronate (R08603, EC 3.7.1.22). Catalysed by 3D-(3,5/4)-trihydroxycyclohexane-1,2-dione acylhydrolase (decyclizing): iolD (FGU64_16185).
* 5-Deoxy-D-glucuronate <=> 2-Deoxy-5-keto-D-gluconic acid (R08503, EC 5.3.1.30). Catalysed by 5-deoxy-glucuronate isomerase: iolB (FGU64_16200).
* 2-Deoxy-5-keto-D-gluconic acid <=> 2-Deoxy-5-keto-D-gluconic acid 6-phosphate. 2-Deoxy-5-keto-D-gluconic acid + ATP <=> 2-Deoxy-5-keto-D-gluconic acid 6-phosphate + ADP (R05661, EC 2.7.1.92). Catalysed by 5-dehydro-2-deoxygluconokinase: iolC (FGU64_16180).
* Benzoyl phosphate <=> Benzoate. Benzoyl phosphate + H2O <=> Benzoate + Orthophosphate (R01421, EC 3.6.1.7). Catalysed by acylphosphatase: FGU64_17470.
* D-Glucuronate <=> D-Fructuronate (R01482, EC 5.3.1.12). Catalysed by glucuronate isomerase: uxaC.
* Pyridoxamine <=> Pyridoxal. Pyridoxamine + H2O + Oxygen <=> Pyridoxal + Ammonia + Hydrogen peroxide (R01710, EC 1.4.3.5). Catalysed by pyridoxamine 5'-phosphate oxidase: pdxH (FGU64_22210).
* Pyridoxine <=> Pyridoxal. Pyridoxine + Oxygen <=> Pyridoxal + Hydrogen peroxide (R01711, EC 1.4.3.5). Catalysed by pyridoxamine 5'-phosphate oxidase: pdxH.
* L-Homoserine <=> O-Phospho-L-homoserine. ATP + L-Homoserine <=> ADP + O-Phospho-L-homoserine (R01771, EC 2.7.1.39). Catalysed by homoserine kinase type II: FGU64_22360.
* O-Phospho-L-homoserine <=> L-Threonine. O-Phospho-L-homoserine + H2O <=> L-Threonine + Orthophosphate (R01466, EC 4.2.3.1). Catalysed by threonine synthase: FGU64_22400.
* L-Threonine <=> Glycine. L-Threonine <=> Glycine + Acetaldehyde (R00751, EC 4.1.2.48). Catalysed by threonine aldolase: FGU64_09245.
* L-Homoserine <=> L-Aspartate 4-semialdehyde. L-Homoserine + NAD+ <=> L-Aspartate 4-semialdehyde + NADH + H+ (R01773, EC 1.1.1.3). Catalysed by homoserine dehydrogenase: FGU64_02140.
* L-Homoserine <=> L-Aspartate 4-semialdehyde. L-Homoserine + NADP+ <=> L-Aspartate 4-semialdehyde + NADPH + H+ (R01775, EC 1.1.1.3). Catalysed by homoserine dehydrogenase: FGU64_02140.
* L-Homoserine <=> O-Succinyl-L-homoserine. Succinyl-CoA + L-Homoserine <=> CoA + O-Succinyl-L-homoserine (R01777, EC 2.3.1.46). Catalysed by homoserine O-acetyltransferase/O-succinyltransferase: FGU64_15285; homoserine O-succinyltransferase/O-acetyltransferase: FGU64_12405.
* L-Rhamnose <=> L-Rhamnulose (R02437, EC 5.3.1.14). Catalysed by L-rhamnose isomerase / sugar isomerase: rhaI (FGU64_19900).
* D-Mannonate <=> D-Fructuronate. D-Mannonate + NAD+ <=> D-Fructuronate + NADH + H+ (R02454, EC 1.1.1.57). Catalysed by fructuronate reductase: FGU64_10380, FGU64_20100.
* epsilon-Caprolactone <=> 6-Hydroxyhexanoic acid. epsilon-Caprolactone + H2O <=> 6-Hydroxyhexanoic acid (R03751, EC 3.1.1.17). Catalysed by gluconolactonase: FGU64_18200.
* N-Succinyl-LL-2,6-diaminoheptanedioate <=> LL-2,6-Diaminoheptanedioate. N-Succinyl-LL-2,6-diaminoheptanedioate + H2O <=> Succinate + LL-2,6-Diaminoheptanedioate (R02734, EC 3.5.1.18). Catalysed by succinyl-diaminopimelate desuccinylase: FGU64_05125, dapE (FGU64_20285).
* LL-2,6-Diaminoheptanedioate <=> meso-2,6-Diaminoheptanedioate (R02735, EC 5.1.1.7). Catalysed by diaminopimelate epimerase: FGU64_14040, dapF (FGU64_17970).
* meso-2,6-Diaminoheptanedioate <=> L-Lysine. meso-2,6-Diaminoheptanedioate <=> L-Lysine + CO2 (R00451, EC 4.1.1.20). Catalysed by diaminopimelate decarboxylase: lysA (FGU64_12330).
* L-Fuculose 1-phosphate <=> (S)-Lactaldehyde + Glycerone phosphate. L-Fuculose 1-phosphate <=> Glycerone phosphate + (S)-Lactaldehyde (R02262, EC 4.1.2.17). Catalysed by L-fuculose-phosphate aldolase: FGU64_19895.
* 2-Carboxy-2,5-dihydro-5-oxofuran-2-acetate <=> 3-Carboxy-cis,cis-muconate (R03307, EC 5.5.1.2). Catalysed by 3-carboxy-cis,cis-muconate cycloisomerase: FGU64_20150.
* 2-Carboxy-2,5-dihydro-5-oxofuran-2-acetate <=> 2-Oxo-2,3-dihydrofuran-5-acetate. 2-Carboxy-2,5-dihydro-5-oxofuran-2-acetate <=> 2-Oxo-2,3-dihydrofuran-5-acetate + CO2 (R03470, EC 4.1.1.44). Catalysed by 4-carboxymuconolactone decarboxylase: FGU64_06100, FGU64_15170, FGU64_18835, pcaC (FGU64_20135).
* (2E)-5-Methylhexa-2,4-dienoyl-CoA <=> 3-Hydroxy-5-methylhex-4-enoyl-CoA. (2E)-5-Methylhexa-2,4-dienoyl-CoA + H2O <=> 3-Hydroxy-5-methylhex-4-enoyl-CoA (R08093, EC 4.2.1.17). Catalysed by enoyl-CoA hydratase: FGU64_21990; 3-hydroxyacyl-CoA dehydrogenase / enoyl-CoA hydratase / 3-hydroxybutyryl-CoA epimerase: FGU64_20630.
* 3-Hydroxy-5-methylhex-4-enoyl-CoA <=> 5-Methyl-3-oxo-4-hexenoyl-CoA. 3-Hydroxy-5-methylhex-4-enoyl-CoA + NAD+ <=> 5-Methyl-3-oxo-4-hexenoyl-CoA + NADH + H+ (R08094, EC 1.1.1.35). Catalysed by 3-hydroxyacyl-CoA dehydrogenase / enoyl-CoA hydratase / 3-hydroxybutyryl-CoA epimerase: FGU64_20630.
* O-Phospho-L-serine <=> 3-Phosphonooxypyruvate. O-Phospho-L-serine + 2-Oxoglutarate <=> 3-Phosphonooxypyruvate + L-Glutamate (R04173, EC 2.6.1.52). Catalysed by phosphoserine aminotransferase: FGU64_12130.
* 2,3,4,5-Tetrahydrodipicolinate <=> (2S,4S)-4-Hydroxy-2,3,4,5-tetrahydrodipicolinate. 2,3,4,5-Tetrahydrodipicolinate + NAD+ + H2O <=> (2S,4S)-4-Hydroxy-2,3,4,5-tetrahydrodipicolinate + NADH + H+ (R04198, EC 1.17.1.8). Catalysed by 4-hydroxy-tetrahydrodipicolinate reductase: FGU64_16400.
* 2,3,4,5-Tetrahydrodipicolinate <=> (2S,4S)-4-Hydroxy-2,3,4,5-tetrahydrodipicolinate. 2,3,4,5-Tetrahydrodipicolinate + NADP+ + H2O <=> (2S,4S)-4-Hydroxy-2,3,4,5-tetrahydrodipicolinate + NADPH + H+ (R04199, EC 1.17.1.8). Catalysed by 4-hydroxy-tetrahydrodipicolinate reductase: FGU64_16400.
* Protoanemonin <=> cis-Acetylacrylate. Protoanemonin + H2O <=> cis-Acetylacrylate (R05510, EC 3.1.1.45). Catalysed by carboxymethylenebutenolidase: FGU64_18265.
* 2,3,4,5-Tetrahydrodipicolinate <=> N-Succinyl-2-L-amino-6-oxoheptanedioate. Succinyl-CoA + 2,3,4,5-Tetrahydrodipicolinate + H2O <=> CoA + N-Succinyl-2-L-amino-6-oxoheptanedioate (R04365, EC 2.3.1.117). Catalysed by 2,3,4,5-tetrahydropyridine-2,6-dicarboxylate N-succinyltransferase: FGU64_15590, dapD (FGU64_20265).
* N-Succinyl-LL-2,6-diaminoheptanedioate <=> N-Succinyl-2-L-amino-6-oxoheptanedioate. N-Succinyl-LL-2,6-diaminoheptanedioate + 2-Oxoglutarate <=> N-Succinyl-2-L-amino-6-oxoheptanedioate + L-Glutamate (R04475, EC 2.6.1.17). Catalysed by acetylornithine/N-succinyldiaminopimelate aminotransferase: FGU64_18390.
* (1E,3E)-4-Hydroxybuta-1,3-diene-1,2,4-tricarboxylate <=> (1E)-4-Oxobut-1-ene-1,2,4-tricarboxylate. (1E)-4-Oxobut-1-ene-1,2,4-tricarboxylate <=> (1E,3E)-4-Hydroxybuta-1,3-diene-1,2,4-tricarboxylate (R07839, EC 5.3.2.8). Catalysed by 4-oxalomesaconate tautomerase: FGU64_09810.
* cis-4-Carboxymethylenebut-2-en-4-olide <=> 2-Maleylacetate. cis-4-Carboxymethylenebut-2-en-4-olide + H2O <=> 2-Maleylacetate (R03893, EC 3.1.1.45). Catalysed by carboxymethylenebutenolidase: FGU64_18265.
* 3-Sulfocatechol <=> 2-Hydroxymuconate. 3-Sulfocatechol + Oxygen + H2O <=> 2-Hydroxymuconate + Sulfite (R07795, EC 1.13.11.2). Catalysed by catechol 2,3-dioxygenase: FGU64_00845.
* Chloroacetaldehyde <=> Chloroacetic acid. Chloroacetaldehyde + NAD+ + H2O <=> Chloroacetic acid + NADH + H+ (R05286, EC 1.2.1.3). Catalysed by aldehyde dehydrogenase (NAD+): FGU64_14955, FGU64_16945, FGU64_17010, FGU64_18155.
* trans-3-Chloro-2-propene-1-ol <=> trans-3-Chloroallyl aldehyde. trans-3-Chloro-2-propene-1-ol + NAD+ <=> trans-3-Chloroallyl aldehyde + NADH + H+ (R05233, EC 1.1.1.1). Catalysed by alcohol dehydrogenase: FGU64_04410; S-(hydroxymethyl)glutathione dehydrogenase / alcohol dehydrogenase: FGU64_02290.
* trans-3-Chloroallyl aldehyde <=> trans-3-Chloroacrylic acid. trans-3-Chloroallyl aldehyde + H2O <=> trans-3-Chloroacrylic acid + 2 H+ (R05237, EC 1.2.1.3). Catalysed by aldehyde dehydrogenase (NAD+): FGU64_14955, FGU64_16945, FGU64_17010, FGU64_18155.
* cis-3-Chloro-2-propene-1-ol <=> cis-3-Chloroallyl aldehyde. cis-3-Chloro-2-propene-1-ol + NAD+ <=> cis-3-Chloroallyl aldehyde + NADH + H+ (R05234, EC 1.1.1.1). Catalysed by alcohol dehydrogenase: FGU64_04410; S-(hydroxymethyl)glutathione dehydrogenase / alcohol dehydrogenase: FGU64_02290.
* cis-3-Chloroallyl aldehyde <=> cis-3-Chloroacrylic acid. cis-3-Chloroallyl aldehyde + H2O <=> cis-3-Chloroacrylic acid + 2 H+ (R05238, EC 1.2.1.3). Catalysed by aldehyde dehydrogenase (NAD+): FGU64_14955, FGU64_16945, FGU64_17010, FGU64_18155.
* 3-Vinylcatechol <=> 2-Hydroxy-6-oxoocta-2,4,7-trienoate. 3-Vinylcatechol + Oxygen <=> 2-Hydroxy-6-oxoocta-2,4,7-trienoate (R05404, EC 1.13.11.2). Catalysed by catechol 2,3-dioxygenase: FGU64_00845.
* Phenylacetaldehyde <=> Phenylacetic acid. Phenylacetaldehyde + NAD+ + H2O <=> Phenylacetic acid + NADH + H+ (R02536, EC 1.2.1.39). Catalysed by phenylacetaldehyde dehydrogenase: FGU64_08585.
* Phenylpropanoate <=> cis-3-(Carboxy-ethyl)-3,5-cyclo-hexadiene-1,2-diol. Phenylpropanoate + Oxygen + NADH + H+ <=> cis-3-(Carboxy-ethyl)-3,5-cyclo-hexadiene-1,2-diol + NAD+ (R06782, EC 1.14.12.19). Catalysed by 3-phenylpropionate/trans-cinnamate dioxygenase ferredoxin reductase component: FGU64_10350, FGU64_16225; 3-phenylpropionate/trans-cinnamate dioxygenase ferredoxin component: FGU64_10345.
* 4-Chlorocatechol <=> 5-Chloro-2-hydroxymuconic semialdehyde. 4-Chlorocatechol + Oxygen <=> 5-Chloro-2-hydroxymuconic semialdehyde (R05406, EC 1.13.11.2). Catalysed by catechol 2,3-dioxygenase: FGU64_00845.
* cis-2-Chloro-4-carboxymethylenebut-2-en-1,4-olide <=> 2-Chloromaleylacetate. cis-2-Chloro-4-carboxymethylenebut-2-en-1,4-olide + H2O <=> 2-Chloromaleylacetate (R05511, EC 3.1.1.45). Catalysed by carboxymethylenebutenolidase: FGU64_18265.
* trans-4-Carboxymethylenebut-2-en-4-olide <=> 2-Maleylacetate. trans-4-Carboxymethylenebut-2-en-4-olide + H2O <=> 2-Maleylacetate (R06838, EC 3.1.1.45). Catalysed by carboxymethylenebutenolidase: FGU64_18265.
* D-Mannonate <=> 2-Dehydro-3-deoxy-D-gluconate. D-Mannonate <=> 2-Dehydro-3-deoxy-D-gluconate + H2O (R05606, EC 4.2.1.8). Catalysed by mannonate dehydratase: uxuA (FGU64_18005).
* 2,5-Dichloro-carboxymethylenebut-2-en-4-olide <=> 2,5-Dichloro-4-oxohex-2-enedioate. 2,5-Dichloro-carboxymethylenebut-2-en-4-olide + H2O <=> 2,5-Dichloro-4-oxohex-2-enedioate (R06835, EC 3.1.1.45). Catalysed by carboxymethylenebutenolidase: FGU64_18265.
* 1-Hydroxymethylnaphthalene <=> 1-Naphthaldehyde. 1-Hydroxymethylnaphthalene + NAD+ <=> 1-Naphthaldehyde + NADH + H+ (R06917, EC 1.1.1.1). Catalysed by alcohol dehydrogenase: FGU64_04410; S-(hydroxymethyl)glutathione dehydrogenase / alcohol dehydrogenase: FGU64_02290.
* (2-Naphthyl)methanol <=> 2-Naphthaldehyde. (2-Naphthyl)methanol + NAD+ <=> 2-Naphthaldehyde + NADH + H+ (R06927, EC 1.1.1.1). Catalysed by alcohol dehydrogenase: FGU64_04410; S-(hydroxymethyl)glutathione dehydrogenase / alcohol dehydrogenase: FGU64_02290.
* Phenylacetonitrile <=> 2-Phenylacetamide. Phenylacetonitrile + H2O <=> 2-Phenylacetamide (R07854, EC 4.2.1.84). Catalysed by nitrile hydratase subunit alpha: nthA; nitrile hydratase subunit beta: nthB.
* 2-Phenylacetamide <=> Phenylacetic acid. 2-Phenylacetamide + H2O <=> Phenylacetic acid + Ammonia (R02540, EC 3.5.1.4). Catalysed by amidase: FGU64_10925, FGU64_11545, FGU64_15325.
* Bromoxynil <=> 3,5-Dibromo-4-hydroxybenzamide. Bromoxynil + H2O <=> 3,5-Dibromo-4-hydroxybenzamide (R07780, EC 4.2.1.84). Catalysed by nitrile hydratase subunit alpha: nthA; nitrile hydratase subunit beta: nthB.
* Benzonitrile <=> Benzamide. Benzonitrile + H2O <=> Benzamide (R05596, EC 4.2.1.84). Catalysed by nitrile hydratase subunit alpha: nthA; nitrile hydratase subunit beta: nthB.
* Benzamide <=> Benzoate. Benzamide + H2O <=> Benzoate + Ammonia (R05590, EC 3.5.1.4). Catalysed by amidase: FGU64_10925, FGU64_11545, FGU64_15325.
* 5-Fluoromuconolactone <=> 2-Maleylacetate. 5-Fluoromuconolactone + H2O <=> 2-Maleylacetate + Hydrofluoric acid (R08120, EC 3.1.1.45). Catalysed by carboxymethylenebutenolidase: FGU64_18265.
* 4-Fluoromuconolactone <=> 2-Maleylacetate. 4-Fluoromuconolactone + H2O <=> 2-Maleylacetate + Hydrofluoric acid (R08121, EC 3.1.1.45). Catalysed by carboxymethylenebutenolidase: FGU64_18265.
* 2,3,5-Trichlorodienelactone <=> 2,3,5-Trichloromaleylacetate. 2,3,5-Trichlorodienelactone + H2O <=> 2,3,5-Trichloromaleylacetate (R09136, EC 3.1.1.45). Catalysed by carboxymethylenebutenolidase: FGU64_18265.
* 3-Chloro-2-methyldienelactone <=> 3-Chloro-2-methylmaleylacetate. 3-Chloro-2-methyldienelactone + H2O <=> 3-Chloro-2-methylmaleylacetate (R09220, EC 3.1.1.45). Catalysed by carboxymethylenebutenolidase: FGU64_18265.
* 2-Chloro-5-methyl-cis-dienelactone <=> 2-Chloro-5-methylmaleylacetate. 2-Chloro-5-methyl-cis-dienelactone + H2O <=> 2-Chloro-5-methylmaleylacetate (R09222, EC 3.1.1.45). Catalysed by carboxymethylenebutenolidase: FGU64_18265.
* 1D-chiro-Inositol <=> 1-Keto-D-chiro-inositol. 1D-chiro-Inositol + NAD+ <=> 1-Keto-D-chiro-inositol + NADH + H+ (R09951, EC 1.1.1.369). Catalysed by myo-inositol 2-dehydrogenase / D-chiro-inositol 1-dehydrogenase: iolG.

[Other genes on the map]
* kduI (FGU64_19360): 5-dehydro-4-deoxy-D-glucuronate isomerase [K01815; EC 5.3.1.17]

Name of this pathway: Microbial metabolism in diverse environments - Mesorhizobium sp. 8
KEGG pathway mesr01120

[Modules complete in this genome]
* Pentose phosphate pathway (Pentose phosphate cycle) (M00004)
* Pentose phosphate pathway, oxidative phase, glucose-6P => ribulose-5P (M00006)
* Pentose phosphate pathway, non-oxidative phase, fructose-6P => ribose-5P (M00007)
* Entner-Doudoroff pathway, glucose-6P => glyceraldehyde-3P + pyruvate (M00008)
* Assimilatory sulfate reduction, sulfate => H2S (M00176)
* CAM (Crassulacean acid metabolism), light (M00169)
* Ectoine degradation, ectoine => aspartate (M00919)
